A KEGG organism pathway
Organism: Acidovorax facilis (Prokaryotes > Bacteria > Betaproteobacteria > Acidovorax)
Projected from a reference pathway through KEGG orthologs, so not all of it need apply to this organism.
Only part of this genome's gene assignments is listed here. (part 2 of 2)

Further reactions
- Anthraniloyl-CoA <=> 2-Methylquinolin-4-ol. Anthraniloyl-CoA + 2 Malonyl-CoA <=> 2-Methylquinolin-4-ol + 3 CO2 + 3 CoA (R12049, EC 2.3.1.-). Catalysed by acyl carrier protein: acpP (ACN9MJ_18630).
- Indoleglycerol phosphate <=> Indole. Indoleglycerol phosphate <=> Indole + D-Glyceraldehyde 3-phosphate (R02340, EC 4.2.1.20). Catalysed by tryptophan synthase alpha chain: trpA.
- L-Methionine <=> S-Adenosyl-L-methionine. Orthophosphate + Diphosphate + S-Adenosyl-L-methionine <=> ATP + L-Methionine + H2O (R00177, EC 2.5.1.6). Catalysed by S-adenosylmethionine synthetase: metK (ACN9MJ_05080).
- 2-Polyprenylphenol <=> 2-Polyprenyl-6-hydroxyphenol. 2-Polyprenylphenol + Prephenate + Acceptor <=> 2-Polyprenyl-6-hydroxyphenol + Phenylpyruvate + CO2 + Reduced acceptor (R13439, EC 1.97.1.15). Catalysed by 2-(all-trans-polyprenyl)phenol 6-hydroxylase (prephenate) UbiU: ubiU (ACN9MJ_25060).
- 5-Methoxy-2-methyl-3-(all-trans-polyprenyl)benzene-1,4-diol <=> 3-Demethylubiquinol. 5-Methoxy-2-methyl-3-(all-trans-polyprenyl)benzene-1,4-diol + Prephenate + Acceptor <=> 3-Demethylubiquinol + Phenylpyruvate + CO2 + Reduced acceptor (R13441, EC 1.97.1.15). Catalysed by 2-(all-trans-polyprenyl)phenol 6-hydroxylase (prephenate) UbiU: ubiU.
- 2-Dehydro-3-deoxy-D-arabino-heptonate 7-phosphate <=> 3-Dehydroquinate. 2-Dehydro-3-deoxy-D-arabino-heptonate 7-phosphate <=> 3-Dehydroquinate + Orthophosphate (R03083, EC 4.2.3.4). Catalysed by 3-dehydroquinate synthase: aroB (ACN9MJ_05180).
- 3-Dehydroquinate <=> 3-Dehydroshikimate. 3-Dehydroquinate <=> 3-Dehydroshikimate + H2O (R03084, EC 4.2.1.10). Catalysed by 3-dehydroquinate dehydratase II: aroQ (ACN9MJ_08765).
- 5-O-(1-Carboxyvinyl)-3-phosphoshikimate <=> Chorismate. 5-O-(1-Carboxyvinyl)-3-phosphoshikimate <=> Chorismate + Orthophosphate (R01714, EC 4.2.3.5). Catalysed by chorismate synthase: aroC (ACN9MJ_16955).
- O-Phospho-L-homoserine <=> L-Threonine. O-Phospho-L-homoserine + H2O <=> L-Threonine + Orthophosphate (R01466, EC 4.2.3.1). Catalysed by threonine synthase: thrC (ACN9MJ_18330).
- L-Arogenate <=> L-Phenylalanine. L-Arogenate <=> L-Phenylalanine + H2O + CO2 (R00691, EC 4.2.1.51). Catalysed by chorismate mutase / prephenate dehydratase: pheA.
- L-Glutamate + L-Cysteine => gamma-L-Glutamyl-L-cysteine. ATP + L-Glutamate + L-Cysteine <=> ADP + Orthophosphate + gamma-L-Glutamyl-L-cysteine (R00894, EC 6.3.2.2). Catalysed by glutamate---cysteine ligase: gshA (ACN9MJ_08420), gshA (ACN9MJ_23400).
- trans,trans-Farnesyl diphosphate <=> di-trans,poly-cis-Undecaprenyl diphosphate. trans,trans-Farnesyl diphosphate + 8 Isopentenyl diphosphate <=> di-trans,poly-cis-Undecaprenyl diphosphate + 8 Diphosphate (R06447, EC 2.5.1.31). Catalysed by undecaprenyl diphosphate synthase: uppS (ACN9MJ_16860).
- Acetyl-CoA <=> Malonyl-CoA. ATP + Acetyl-CoA + HCO3- <=> ADP + Orthophosphate + Malonyl-CoA (R00742, EC 6.4.1.2). Catalysed by acetyl-CoA carboxylase, biotin carboxylase subunit: accC (ACN9MJ_20885); acetyl-CoA carboxylase carboxyl transferase subunit beta: accD (ACN9MJ_18470); acetyl-CoA carboxylase biotin carboxyl carrier protein: accB (ACN9MJ_20890).
- Acetate <=> Acetyl-CoA. ATP + Acetate + CoA <=> AMP + Diphosphate + Acetyl-CoA (R00235, EC 6.2.1.1). Catalysed by acetyl-CoA synthetase: acs (ACN9MJ_09385).
- Malonyl-CoA <=> Dodecanoyl-[acyl-carrier protein]. Malonyl-CoA + Acetyl-CoA <=> Dodecanoyl-[acyl-carrier protein] (R11671). Catalysed by enoyl-[acyl-carrier protein] reductase I: fabI (ACN9MJ_15765).
- L-Aspartate <=> Oxaloacetate. L-Aspartate + 2-Oxoglutarate <=> Oxaloacetate + L-Glutamate (R00355, EC 2.6.1.1). Catalysed by aspartate aminotransferase: ACN9MJ_18755.
- Pyruvate <=> Phosphoenolpyruvate. ATP + Pyruvate <=> ADP + Phosphoenolpyruvate (R00200, EC 2.7.1.40). Catalysed by pyruvate kinase: pyk (ACN9MJ_23610).
- Pyruvate <=> Acetyl-CoA. Pyruvate + CoA + NAD+ <=> Acetyl-CoA + CO2 + NADH + H+ (R00209, EC 1.2.1.104). Catalysed by pyruvate dehydrogenase E1 component: mdeB (ACN9MJ_08795), aceE (ACN9MJ_12100); pyruvate dehydrogenase E2 component (dihydrolipoyllysine-residue acetyltransferase): aceF (ACN9MJ_12105).
- Sinapyl alcohol <=> Syringyl lignin (R03919, EC 1.11.1.21). Catalysed by catalase-peroxidase: katG (ACN9MJ_11510).
- L-Tyrosine <=> 3-(4-Hydroxyphenyl)pyruvate. L-Tyrosine + 2-Oxoglutarate <=> 3-(4-Hydroxyphenyl)pyruvate + L-Glutamate (R00734, EC 2.6.1.1). Catalysed by aspartate aminotransferase: ACN9MJ_18755.
- Coniferyl alcohol <=> Guaiacyl lignin (R02596, EC 1.11.1.21). Catalysed by catalase-peroxidase: katG.
- 4-Coumaryl alcohol <=> p-Hydroxyphenyl lignin (R04007, EC 1.11.1.21). Catalysed by catalase-peroxidase: katG.
- Dimethylallyl diphosphate <=> tRNA containing 6-isopentenyladenosine. Dimethylallyl diphosphate + tRNA adenine <=> Diphosphate + tRNA containing 6-isopentenyladenosine (R01122, EC 2.5.1.75). Catalysed by tRNA dimethylallyltransferase: miaA (ACN9MJ_17995).
- 2-Oxoglutarate <=> Succinyl-CoA. 2-Oxoglutarate + CoA + NAD+ <=> Succinyl-CoA + CO2 + NADH + H+ (R08549, EC 1.2.1.105). Catalysed by 2-oxoglutarate dehydrogenase E2 component (dihydrolipoamide succinyltransferase): odhB (ACN9MJ_11215).
- L-Glutamate <=> L-Glutamyl 5-phosphate. ATP + L-Glutamate <=> ADP + L-Glutamyl 5-phosphate (R00239, EC 2.7.2.11). Catalysed by glutamate 5-kinase: proB (ACN9MJ_05515).
- L-Glutamate <=> N-Acetyl-L-glutamate. Acetyl-CoA + L-Glutamate <=> CoA + N-Acetyl-L-glutamate (R00259, EC 2.3.1.1). Catalysed by amino-acid N-acetyltransferase: argA (ACN9MJ_14620).
- N-Acetyl-L-glutamate <=> N-Acetyl-L-glutamate 5-phosphate. ATP + N-Acetyl-L-glutamate <=> ADP + N-Acetyl-L-glutamate 5-phosphate (R02649, EC 2.7.2.8). Catalysed by acetylglutamate kinase: argB (ACN9MJ_03995).
- Uroporphyrinogen I <=> Coproporphyrinogen I. Uroporphyrinogen I <=> Coproporphyrinogen I + 4 CO2 (R04972, EC 4.1.1.37). Catalysed by uroporphyrinogen decarboxylase: hemE.
- Heme <=> Heme O. Heme + H2O + trans,trans-Farnesyl diphosphate <=> Heme O + Diphosphate (R07411, EC 2.5.1.141). Catalysed by heme o synthase: cyoE (ACN9MJ_19975).
- L-Serine <=> O-Phospho-L-serine. O-Phospho-L-serine + H2O <=> L-Serine + Orthophosphate (R00582, EC 3.1.3.3). Catalysed by phosphoserine phosphatase: serB (ACN9MJ_09860).
- O-Phospho-L-serine <=> 3-Phosphonooxypyruvate. O-Phospho-L-serine + 2-Oxoglutarate <=> 3-Phosphonooxypyruvate + L-Glutamate (R04173, EC 2.6.1.52). Catalysed by phosphoserine aminotransferase: serC (ACN9MJ_10360).
- 2-(2'-Methylthio)ethylmalic acid <=> 3-(2'-Methylthio)ethylmalic acid (R08620, EC 4.2.1.170). Catalysed by 3-isopropylmalate/(R)-2-methylmalate dehydratase large subunit: leuC.
- L-Homocysteine <=> L-Methionine. 5-Methyltetrahydropteroyltri-L-glutamate + L-Homocysteine <=> Tetrahydropteroyltri-L-glutamate + L-Methionine (R04405, EC 2.1.1.14). Catalysed by 5-methyltetrahydropteroyltriglutamate--homocysteine methyltransferase: metE (ACN9MJ_14015).
- 2-Phospho-D-glycerate <=> Phosphoenolpyruvate. 2-Phospho-D-glycerate <=> Phosphoenolpyruvate + H2O (R00658, EC 4.2.1.11). Catalysed by enolase 1/2/3: eno (ACN9MJ_17860).
- 2-Phospho-D-glycerate <=> 3-Phospho-D-glycerate (R01518, EC 5.4.2.11). Catalysed by 2,3-bisphosphoglycerate-dependent phosphoglycerate mutase: gpmA (ACN9MJ_19780).
- Ammonia <=> L-Glutamine. L-Glutamine + H2O <=> L-Glutamate + Ammonia (R00256, EC 6.3.5.5). Catalysed by carbamoyl-phosphate synthase large subunit: carB; carbamoyl-phosphate synthase small subunit: carA.
- L-Proline <=> (S)-1-Pyrroline-5-carboxylate. L-Proline + NAD+ <=> (S)-1-Pyrroline-5-carboxylate + NADH + H+ (R01248, EC 1.5.1.2). Catalysed by pyrroline-5-carboxylate reductase: proC (ACN9MJ_22885).
- L-Proline <=> (S)-1-Pyrroline-5-carboxylate. L-Proline + NADP+ <=> (S)-1-Pyrroline-5-carboxylate + NADPH + H+ (R01251, EC 1.5.1.2). Catalysed by pyrroline-5-carboxylate reductase: proC.
- L-Proline <=> (S)-1-Pyrroline-5-carboxylate. L-Proline + Quinone <=> (S)-1-Pyrroline-5-carboxylate + Hydroquinone (R01253, EC 1.5.5.2). Catalysed by RHH-type transcriptional regulator, proline utilization regulon repressor / proline dehydrogenase / delta 1-pyrroline-5-carboxylate dehydrogenase: putA (ACN9MJ_16180).
- ATP + Glycerol <=> ADP + sn-Glycerol 3-phosphate (R00847, EC 2.7.1.30). Catalysed by glycerol kinase: glpK (ACN9MJ_22880).
- Phosphatidylserine <=> Phosphatidylethanolamine. Phosphatidylserine <=> Phosphatidylethanolamine + CO2 (R02055, EC 4.1.1.65). Catalysed by phosphatidylserine decarboxylase: asd (ACN9MJ_10840).
- ADP <=> ATP. ATP + NDP <=> ADP + Nucleoside triphosphate (R00331, EC 2.7.4.6). Catalysed by nucleoside-diphosphate kinase: ndk (ACN9MJ_17270).
- N-Acetyl-L-glutamate 5-semialdehyde <=> N-Acetyl-L-glutamate 5-phosphate. N-Acetyl-L-glutamate 5-semialdehyde + Orthophosphate + NADP+ <=> N-Acetyl-L-glutamate 5-phosphate + NADPH + H+ (R03443, EC 1.2.1.38). Catalysed by N-acetyl-gamma-glutamyl-phosphate reductase: argC (ACN9MJ_04950), argC (ACN9MJ_24215).
- D-Fructose 1,6-bisphosphate <=> Glycerone phosphate + D-Glyceraldehyde 3-phosphate (R01068, EC 4.1.2.13). Catalysed by fructose-bisphosphate aldolase, class II: fba (ACN9MJ_23590).
- D-Glyceraldehyde 3-phosphate <=> Glycerone phosphate (R01015, EC 5.3.1.1). Catalysed by triosephosphate isomerase (TIM): tpiA (ACN9MJ_18150).
- D-Glyceraldehyde 3-phosphate <=> 3-Phospho-D-glyceroyl phosphate. D-Glyceraldehyde 3-phosphate + Orthophosphate + NAD+ <=> 3-Phospho-D-glyceroyl phosphate + NADH + H+ (R01061, EC 1.2.1.12). Catalysed by glyceraldehyde 3-phosphate dehydrogenase (phosphorylating): gap (ACN9MJ_23660).
- D-Glyceraldehyde 3-phosphate + D-Fructose 6-phosphate <=> D-Erythrose 4-phosphate + D-Xylulose 5-phosphate. D-Fructose 6-phosphate + D-Glyceraldehyde 3-phosphate <=> D-Erythrose 4-phosphate + D-Xylulose 5-phosphate (R01067, EC 2.2.1.1). Catalysed by transketolase: tkt (ACN9MJ_23655).
- D-Glyceraldehyde 3-phosphate + Sedoheptulose 7-phosphate <=> D-Xylulose 5-phosphate + D-Ribose 5-phosphate. Sedoheptulose 7-phosphate + D-Glyceraldehyde 3-phosphate <=> D-Ribose 5-phosphate + D-Xylulose 5-phosphate (R01641, EC 2.2.1.1). Catalysed by transketolase: tkt.
- D-Ribose 5-phosphate <=> D-Ribulose 5-phosphate (R01056, EC 5.3.1.6). Catalysed by ribose 5-phosphate isomerase A: rpiA (ACN9MJ_12070).
- D-Glyceraldehyde 3-phosphate + Sedoheptulose 7-phosphate <=> D-Erythrose 4-phosphate + D-Fructose 6-phosphate. Sedoheptulose 7-phosphate + D-Glyceraldehyde 3-phosphate <=> D-Erythrose 4-phosphate + D-Fructose 6-phosphate (R08575, EC 2.2.1.2). Catalysed by transaldolase: tal (ACN9MJ_04760).
- D-Fructose 6-phosphate <=> D-Fructose 1,6-bisphosphate. D-Fructose 1,6-bisphosphate + H2O <=> D-Fructose 6-phosphate + Orthophosphate (R00762, EC 3.1.3.11). Catalysed by fructose-1,6-bisphosphatase I: ACN9MJ_15985.
- 2-Oxoadipate <=> Glutaryl-CoA. 2-Oxoadipate + CoA + NAD+ <=> Glutaryl-CoA + CO2 + NADH + H+ (R01933, EC 1.2.1.-). Catalysed by 2-oxoglutarate dehydrogenase E2 component (dihydrolipoamide succinyltransferase): odhB.
- Indole <=> L-Tryptophan. L-Serine + Indole <=> L-Tryptophan + H2O (R00674, EC 4.2.1.20). Catalysed by tryptophan synthase alpha chain: trpA.
- L-Arginine <=> Urea + L-Ornithine. L-Arginine + H2O <=> L-Ornithine + Urea (R00551, EC 3.5.3.1). Catalysed by arginase: rocF (ACN9MJ_23430).
- Propanoyl-CoA <=> (S)-Methylmalonyl-CoA. ATP + Propanoyl-CoA + HCO3- <=> ADP + Orthophosphate + (S)-Methylmalonyl-CoA (R01859, EC 6.4.1.3). Catalysed by propionyl-CoA carboxylase beta subunit: ACN9MJ_13365.
- (S)-Malate <=> Fumarate. (S)-Malate <=> Fumarate + H2O (R01082, EC 4.2.1.2). Catalysed by fumarate hydratase, class II: fumC (ACN9MJ_09340).
- D-Glucose 1-phosphate <=> alpha-D-Glucose 6-phosphate (R00959, EC 5.4.2.2). Catalysed by phosphomannomutase / phosphoglucomutase: ACN9MJ_12430.
- alpha-D-Glucose 6-phosphate <=> beta-D-Glucose 6-phosphate (R02739, EC 5.3.1.9). Catalysed by glucose-6-phosphate isomerase: pgi (ACN9MJ_04825).
- beta-D-Glucose 6-phosphate <=> D-Glucono-1,5-lactone 6-phosphate. beta-D-Glucose 6-phosphate + NADP+ <=> D-Glucono-1,5-lactone 6-phosphate + NADPH + H+ (R02736, EC 1.1.1.363, 1.1.1.49). Catalysed by glucose-6-phosphate 1-dehydrogenase: zwf (ACN9MJ_04820).
- beta-D-Glucose 6-phosphate <=> D-Glucono-1,5-lactone 6-phosphate. beta-D-Glucose 6-phosphate + NAD+ <=> D-Glucono-1,5-lactone 6-phosphate + NADH + H+ (R10907, EC 1.1.1.363). Catalysed by glucose-6-phosphate 1-dehydrogenase: zwf.
- alpha-D-Glucose 6-phosphate <=> beta-D-Fructose 6-phosphate (R02740, EC 5.3.1.9). Catalysed by glucose-6-phosphate isomerase: pgi.
- alpha-D-Glucose 6-phosphate <=> D-Fructose 6-phosphate (R13199, EC 5.3.1.9). Catalysed by glucose-6-phosphate isomerase: pgi.
- D-Glucose 1-phosphate <=> D-Glucose 6-phosphate (R08639, EC 5.4.2.2). Catalysed by phosphomannomutase / phosphoglucomutase: ACN9MJ_12430.
- D-Glucose 6-phosphate <=> D-Glucose. ATP + D-Glucose <=> ADP + D-Glucose 6-phosphate (R00299, EC 2.7.1.2). Catalysed by glucokinase: glk (ACN9MJ_04810).
- D-Gluconic acid <=> 6-Phospho-D-gluconate. ATP + D-Gluconic acid <=> ADP + 6-Phospho-D-gluconate (R01737, EC 2.7.1.12). Catalysed by gluconokinase: ACN9MJ_07940.
- D-Glucose 6-phosphate <=> D-Fructose 6-phosphate (R00771, EC 5.3.1.9). Catalysed by glucose-6-phosphate isomerase: pgi.
- Succinate <=> Succinyl-CoA. ATP + Succinate + CoA <=> ADP + Orthophosphate + Succinyl-CoA (R00405, EC 6.2.1.5). Catalysed by succinyl-CoA synthetase alpha subunit: sucD (ACN9MJ_24225); succinyl-CoA synthetase beta subunit: sucC (ACN9MJ_24220).
- Succinate <=> Fumarate. Quinone + Succinate <=> Hydroquinone + Fumarate (R02164, EC 1.3.5.1). Catalysed by succinate dehydrogenase flavoprotein subunit: sdhA (ACN9MJ_08270); succinate dehydrogenase iron-sulfur subunit: ACN9MJ_08265; succinate dehydrogenase membrane anchor subunit: sdhD (ACN9MJ_08275).
- L-Threonine <=> Glycine. L-Threonine <=> Glycine + Acetaldehyde (R00751, EC 4.1.2.48). Catalysed by threonine aldolase: ltaE (ACN9MJ_02490).
- beta-Citronellol <=> (R)-(+)-Citronellal. beta-Citronellol + NAD+ <=> (R)-(+)-Citronellal + NADH + H+ (R10125, EC 1.1.1.-). Catalysed by citronellol/citronellal dehydrogenase: ACN9MJ_04070.
- Penicillin <=> Penicilloic acid. Penicillin + H2O <=> Penicilloic acid (R06363, EC 3.5.2.6). Catalysed by beta-lactamase class A: blaACA (ACN9MJ_14625).
- Fe-coproporphyrin III <=> Coproporphyrin III. Fe-coproporphyrin III + 2 H+ <=> Coproporphyrin III + Fe2+ (R11329, EC 4.99.1.9). Catalysed by protoporphyrin/coproporphyrin ferrochelatase: hemH.
- Aminofructose 6-phosphate <=> Iminoerythrose 4-phosphate. Aminofructose 6-phosphate + D-Ribose 5-phosphate <=> Iminoerythrose 4-phosphate + Sedoheptulose 7-phosphate (R06590, EC 2.2.1.1). Catalysed by transketolase: tkt.
- IMP <=> 1-(5'-Phosphoribosyl)-5-formamido-4-imidazolecarboxamide. IMP + H2O <=> 1-(5'-Phosphoribosyl)-5-formamido-4-imidazolecarboxamide (R01127, EC 3.5.4.10). Catalysed by phosphoribosylaminoimidazolecarboxamide formyltransferase / IMP cyclohydrolase: purH (ACN9MJ_20710).
- Xanthosine 5'-phosphate <=> Xanthosine. Xanthosine 5'-phosphate + H2O <=> Xanthosine + Orthophosphate (R02719, EC 3.1.3.5). Catalysed by 5'/3'-nucleotidase: surE (ACN9MJ_17300).
- Sulfate <=> Adenylyl sulfate. ATP + Sulfate <=> Diphosphate + Adenylyl sulfate (R00529, EC 2.7.7.4). Catalysed by sulfate adenylyltransferase subunit 2: cysD (ACN9MJ_15205).
- 5-Phosphoribosylamine <=> 5-Phospho-alpha-D-ribose 1-diphosphate. 5-Phosphoribosylamine + Diphosphate + L-Glutamate <=> L-Glutamine + 5-Phospho-alpha-D-ribose 1-diphosphate + H2O (R01072, EC 2.4.2.14). Catalysed by amidophosphoribosyltransferase: purF (ACN9MJ_15875).
- Butanoyl-CoA <=> Crotonoyl-CoA. Butanoyl-CoA + FAD <=> FADH2 + Crotonoyl-CoA (R01175, EC 1.3.8.1). Catalysed by butyryl-CoA dehydrogenase: ACN9MJ_21820.
- beta-D-Glucose <=> beta-D-Glucose 6-phosphate. ATP + beta-D-Glucose <=> ADP + beta-D-Glucose 6-phosphate (R01600, EC 2.7.1.2). Catalysed by glucokinase: glk.
- Apo-[acyl-carrier protein] <=> Acyl-carrier protein. CoA + Apo-[acyl-carrier protein] <=> Adenosine 3',5'-bisphosphate + Acyl-carrier protein (R01625, EC 2.7.8.7). Catalysed by holo-[acyl-carrier protein] synthase: acpS (ACN9MJ_18560).
- alpha-D-Glucose <=> alpha-D-Glucose 6-phosphate. ATP + alpha-D-Glucose <=> ADP + alpha-D-Glucose 6-phosphate (R01786, EC 2.7.1.2). Catalysed by glucokinase: glk.
- N-Acetylornithine <=> N-Acetyl-L-glutamate 5-semialdehyde. N-Acetylornithine + 2-Oxoglutarate <=> N-Acetyl-L-glutamate 5-semialdehyde + L-Glutamate (R02283, EC 2.6.1.11). Catalysed by acetylornithine/N-succinyldiaminopimelate aminotransferase: ACN9MJ_06945.
- (S)-2-Methylbutanoyl-CoA <=> 2-Methylbut-2-enoyl-CoA. (S)-2-Methylbutanoyl-CoA + Acceptor <=> 2-Methylbut-2-enoyl-CoA + Reduced acceptor (R03172, EC 1.3.8.1). Catalysed by butyryl-CoA dehydrogenase: ACN9MJ_21820.
- 5-Phosphoribosylamine <=> 5'-Phosphoribosylglycinamide. ATP + 5-Phosphoribosylamine + Glycine <=> ADP + Orthophosphate + 5'-Phosphoribosylglycinamide (R04144, EC 6.3.4.13). Catalysed by phosphoribosylamine---glycine ligase: purD (ACN9MJ_14410).
- 5'-Phosphoribosylglycinamide <=> 5'-Phosphoribosyl-N-formylglycinamide. 10-Formyltetrahydrofolate + 5'-Phosphoribosylglycinamide <=> Tetrahydrofolate + 5'-Phosphoribosyl-N-formylglycinamide (R04325, EC 2.1.2.2). Catalysed by phosphoribosylglycinamide formyltransferase 1: purN (ACN9MJ_19320).
- 5'-Phosphoribosyl-N-formylglycinamide <=> 2-(Formamido)-N1-(5'-phosphoribosyl)acetamidine. ATP + 5'-Phosphoribosyl-N-formylglycinamide + L-Glutamine + H2O <=> ADP + Orthophosphate + 2-(Formamido)-N1-(5'-phosphoribosyl)acetamidine + L-Glutamate (R04463, EC 6.3.5.3). Catalysed by phosphoribosylformylglycinamidine synthase: purL (ACN9MJ_15400).
- 2-(Formamido)-N1-(5'-phosphoribosyl)acetamidine <=> Aminoimidazole ribotide. ATP + 2-(Formamido)-N1-(5'-phosphoribosyl)acetamidine <=> ADP + Orthophosphate + Aminoimidazole ribotide (R04208, EC 6.3.3.1). Catalysed by phosphoribosylformylglycinamidine cyclo-ligase: purM (ACN9MJ_07035).
- 1-(5-Phospho-D-ribosyl)-5-amino-4-imidazolecarboxylate <=> 1-(5'-Phosphoribosyl)-5-amino-4-(N-succinocarboxamide)-imidazole. ATP + 1-(5-Phospho-D-ribosyl)-5-amino-4-imidazolecarboxylate + L-Aspartate <=> ADP + Orthophosphate + 1-(5'-Phosphoribosyl)-5-amino-4-(N-succinocarboxamide)-imidazole (R04591, EC 6.3.2.6). Catalysed by phosphoribosylaminoimidazole-succinocarboxamide synthase: ACN9MJ_23490.
- 1-(5'-Phosphoribosyl)-5-amino-4-(N-succinocarboxamide)-imidazole <=> 1-(5'-Phosphoribosyl)-5-amino-4-imidazolecarboxamide. 1-(5'-Phosphoribosyl)-5-amino-4-(N-succinocarboxamide)-imidazole <=> Fumarate + 1-(5'-Phosphoribosyl)-5-amino-4-imidazolecarboxamide (R04559, EC 4.3.2.2). Catalysed by adenylosuccinate lyase: purB (ACN9MJ_24305).
- 1-(5'-Phosphoribosyl)-5-amino-4-imidazolecarboxamide <=> 1-(5'-Phosphoribosyl)-5-formamido-4-imidazolecarboxamide. 10-Formyltetrahydrofolate + 1-(5'-Phosphoribosyl)-5-amino-4-imidazolecarboxamide <=> Tetrahydrofolate + 1-(5'-Phosphoribosyl)-5-formamido-4-imidazolecarboxamide (R04560, EC 2.1.2.3). Catalysed by phosphoribosylaminoimidazolecarboxamide formyltransferase / IMP cyclohydrolase: purH.
- 2-Octaprenyl-3-methyl-5-hydroxy-6-methoxy-1,4-benzoquinone <=> Ubiquinone-8. 2-Octaprenyl-3-methyl-5-hydroxy-6-methoxy-1,4-benzoquinone + S-Adenosyl-L-methionine <=> Ubiquinone-8 + S-Adenosyl-L-homocysteine (R05614, EC 2.1.1.64). Catalysed by 2-polyprenyl-6-hydroxyphenyl methylase / 3-demethylubiquinone-9 3-methyltransferase: ubiG.
- UDP-glucose <=> D-Glucose 1-phosphate. UTP + D-Glucose 1-phosphate <=> Diphosphate + UDP-glucose (R00289, EC 2.7.7.9). Catalysed by UTP--glucose-1-phosphate uridylyltransferase: galU (ACN9MJ_07230).
- D-Fructose <=> D-Fructose 6-phosphate. ATP + D-Fructose <=> ADP + D-Fructose 6-phosphate (R00760, EC 2.7.1.4). Catalysed by fructokinase: ACN9MJ_21605.
- alpha,alpha'-Trehalose 6-phosphate <=> alpha,alpha-Trehalose. alpha,alpha'-Trehalose 6-phosphate + H2O <=> alpha,alpha-Trehalose + Orthophosphate (R02778, EC 3.1.3.12). Catalysed by trehalose 6-phosphate phosphatase: otsB (ACN9MJ_03565).

Other genes on the map
- plsX (ACN9MJ_18650): phosphate acyltransferase [K03621; EC 2.3.1.274]

This pathway is Biosynthesis of secondary metabolites - Acidovorax facilis.
KEGG pathway afac01110

Modules complete in this genome
- Valine/isoleucine biosynthesis, pyruvate => valine / 2-oxobutanoate => isoleucine (M00019)
- Cysteine biosynthesis, serine => cysteine (M00021)
- Shikimate pathway, phosphoenolpyruvate + erythrose-4P => chorismate (M00022)
- Tryptophan biosynthesis, chorismate => tryptophan (M00023)
- Phenylalanine biosynthesis, chorismate => phenylpyruvate => phenylalanine (M00024)
- Histidine biosynthesis, PRPP => histidine (M00026)
- Glyoxylate cycle (M00012)
- Leucine biosynthesis, 2-oxoisovalerate => 2-oxoisocaproate (M00432)
- dTDP-L-Rha biosynthesis, Glc-1P => dTDP-L-Rha (M00793)
